One subsystem of 272633.4 (emmamglass/ProbioticsAndWomensHealth), a genome-scale metabolic model of Malacoplasma penetrans HF-2: 4 reactions and 8 genes.
The model file names no subsystems; reactions are grouped by the subsystem or pathway that their identifiers have in BiGG, VMH, KEGG or MetaCyc, so a group may be only a fragment of its pathway.
Identifiers like msy:MS53_0680 are KEGG genes, often of other species, which seem to stand in for this genome's matching genes.

1. 5-amino-6-(5-phosphoribitylamino)uracil phosphatase, EC 3.1.3.-, 3.1.3.104
   5-Amino-6--5-phosphoribitylaminouracil + H2O -> Phosphate + 4--1-D-Ribitylamino-5-aminouracil  (cytosol)
   Genes: msy:MS53_0680 or mpe:MYPE4570 or skl:C7J89_03350 or bcoh:BC6307_04420 or erm:EYR00_04730 or apak:AP3564_13615

2. Fmn Hydrolase, EC 3.1.3.-, 3.1.3.102, 3.1.3.2
   FMN + H2O -> Riboflavin + Phosphate + H+  (cytosol)
   Genes: skl:C7J89_03350 or erm:EYR00_04730

3. ATP:riboflavin 5'-phosphotransferase, EC 2.7.1.26
   ATP + Riboflavin <-> ADP + FMN  (cytosol)
   Genes: mpe:MYPE9310 or sbr:SY1_23010

4. ATP:FMN adenylyltransferase, EC 2.7.7.2
   ATP + FMN -> PPi + FAD  (cytosol)
   Genes: mpe:MYPE9310 or sbr:SY1_23010

Genes: msy:MS53_0680, mpe:MYPE4570, skl:C7J89_03350, bcoh:BC6307_04420, erm:EYR00_04730, apak:AP3564_13615, mpe:MYPE9310, sbr:SY1_23010

Subsystem: Riboflavin metabolism